AGORA2 Salmonella enterica subsp enterica serovar Enteritidis str SE8a: Methane metabolism
Organism: Salmonella enterica subsp enterica serovar Enteritidis str SE8a
5 reactions and 5 genes.

- D-arabino-6-Phospho-hex-3-ulose <-> D-Fructose 6-phosphate in the cytosol. 6-phospho-3-hexuloisomerase (EC 5.3.1.27), encoded by SEE8A_RS32060 or WP_001149563.1.
- alpha,beta-Dihydroxyethyl-ThDP + formaldehyde <-> glycerone + H+ + Thiamine diphosphate in the cytosol. alpha,beta-Dihydroxyethyl-TPP:formaldehyde glycolaldehydetransferase, encoded by WP_000006777.1.
- formaldehyde + D-xylulose 5-phosphate(2-) <-> glycerone + Glyceraldehyde 3-phosphate in the cytosol. D-Xylulose-5-phosphate:formaldehyde glycolaldehydetransferase, encoded by WP_000006777.1.
- hydroxymethylglutathione + NAD+ <-> S-formylglutathionate(1-) + H+ + NADH in the cytosol. formaldehyde dehydrogenase (EC 1.1.1, 1.1.1.284), encoded by SEE8A_RS39335.
- S-(hydroxymethyl)glutathione(1-) + NADP+ <-> S-formylglutathionate(1-) + H+ + NADPH in the cytosol. S-(hydroxymethyl)glutathione:NADP+ oxidoreductase (EC 1.1.1.284), encoded by WP_000646124.1 or SEE8A_RS39335.